One subsystem of model (chan-csu/OptForce_Bdoh), a genome-scale metabolic model of an organism or community that the file does not name: 4 reactions and 5 genes.
The model file names no subsystems; reactions are grouped by the subsystem or pathway that their identifiers have in BiGG, VMH, KEGG or MetaCyc, so a group may be only a fragment of its pathway.

1. L-Histidine ammonia-lyase
   L-Histidine ⇌ NH3 + Urocanate
   Genes: CLAU_0224 or CLAU_1144

2. 4,5-Dihydro-4-oxo-5-imidazolepropanoate hydro-lyase
   4-Imidazolone-5-propanoate ⇌ H2O + Urocanate
   Genes: CLAU_0226

3. 4-imidazolone-5-propanoate amidohydrolase
   H2O + 4-Imidazolone-5-propanoate ⇌ N-Formimino-L-glutamate
   Genes: CLAU_0225

4. N-Formimino-L-glutamate formiminohydrolase
   H2O + N-Formimino-L-glutamate ⇌ L-Glutamate + Formamide
   Genes: CLAU_0220

Genes: CLAU_0224, CLAU_1144, CLAU_0220, CLAU_0225, CLAU_0226

Subsystem: L-histidine degradation I